Lactobacillus paracasei NRIC 0644 (Tjmoutinho/Lactobacillus): genome-scale metabolic model of Lacticaseibacillus paracasei NRIC 0644
File 1435038.3.xml in the GitHub repository Tjmoutinho/Lactobacillus.

The model has 1118 reactions, 1172 metabolites and 845 genes. Metabolites by compartment: cytosol 1068, extracellular 104.
The model file names no subsystems; reactions are grouped by the subsystem or pathway that their identifiers have in BiGG, VMH, KEGG or MetaCyc, so a group may be only a fragment of its pathway.

Subsystems (reactions, genes):
- Reactions with no subsystem: 296, 306
- Transport: 110, 149
- Exchange and demand reactions: 105, 0
- Purine metabolism: 52, 53
- Pyrimidine metabolism: 45, 48
- Glycolysis / Gluconeogenesis: 23, 49
- Glycine, serine and threonine metabolism: 20, 30
- Pentose phosphate pathway: 19, 37
- Galactose metabolism: 15, 36
- Histidine metabolism: 15, 16
- Porphyrin and chlorophyll metabolism: 14, 5
- Valine, leucine and isoleucine degradation: 13, 6
- Alanine, aspartate and glutamate metabolism: 13, 21
- Amino sugar and nucleotide sugar metabolism: 13, 19
- Cysteine and methionine metabolism: 12, 22
- Arginine and proline metabolism: 12, 11
- Fatty acid biosynthesis: 12, 6
- Starch and sucrose metabolism: 11, 22
- Pantothenate and CoA biosynthesis: 11, 7
- One carbon pool by folate: 11, 10
- Pyruvate metabolism: 11, 33
- Pentose and glucuronate interconversions: 10, 18
- Glycerophospholipid metabolism: 10, 12
- Nicotinate and nicotinamide metabolism: 10, 11
- Terpenoid backbone biosynthesis: 9, 11
- Fructose and mannose metabolism: 9, 16
- Glyoxylate and dicarboxylate metabolism: 9, 14
- Lysine biosynthesis: 8, 9
- Propanoate metabolism: 8, 19
- Peptidoglycan biosynthesis: 7, 6
- Thiamine metabolism: 7, 11
- Phenylalanine, tyrosine and tryptophan biosynthesis: 7, 10
- Naphthalene degradation: 7, 7
- Ubiquinone and other terpenoid-quinone biosynthesis: 7, 6
- Primary bile acid biosynthesis: 6, 4
- Vitamin B6 metabolism: 6, 6
- Fatty acid elongation: 6, 1
- Anthocyanin biosynthesis: 6, 2
- Glutathione metabolism: 5, 7
- Streptomycin biosynthesis: 5, 10
- Sphingolipid metabolism: 4, 7
- Methane metabolism: 4, 10
- Inositol phosphate metabolism: 4, 5
- Atrazine degradation: 4, 3
- Retinol metabolism: 4, 6
- Carbon fixation in photosynthetic organisms: 4, 9
- Folate biosynthesis: 4, 2
- Tryptophan metabolism: 4, 5
- Phenylalanine metabolism: 3, 9
- Citrate cycle (TCA cycle): 3, 3
- beta-Alanine metabolism: 3, 5
- Glycerolipid metabolism: 3, 10
- Ascorbate and aldarate metabolism: 3, 4
- Taurine and hypotaurine metabolism: 3, 6
- Geraniol degradation: 3, 2
- Riboflavin metabolism: 3, 2
- Chloroalkane and chloroalkene degradation: 3, 7
- Drug metabolism - cytochrome P450: 3, 5
- Butanoate metabolism: 3, 5
- D-Glutamine and D-glutamate metabolism: 3, 5
- Limonene and pinene degradation: 2, 2
- glycerol-3-phosphate to cytochrome bo oxidase electron transfer: 2, 1
- Fatty Acid Degradation: 2, 6
- Steroid biosynthesis: 2, 1
- Arachidonic acid metabolism: 2, 1
- Ether lipid metabolism: 2, 1
- Polycyclic aromatic hydrocarbon degradation: 2, 2
- Lysine degradation: 2, 1
- D-Alanine metabolism: 2, 6
- Carotenoid biosynthesis: 2, 2
- Glycosphingolipid biosynthesis - ganglio series: 2, 3
- Benzoate degradation: 2, 2
- long-chain fatty acid activation: 2, 1
- Drug metabolism - other enzymes: 2, 2
- Tyrosine metabolism: 2, 8
- superpathway of chorismate metabolism: 2, 0
- Biosynthesis of siderophore group nonribosomal peptides: 1, 1
- S-adenosyl-L-methionine cycle I: 1, 1
- superpathway of purines degradation in plants: 1, 1
- superpathway of (Kdo)2-lipid A biosynthesis: 1, 3
- (aminomethyl)phosphonate degradation: 1, 2
- Phosphonate and phosphinate metabolism: 1, 1
- 2-deoxy-D-glucose 6-phosphate degradation: 1, 1
- pyruvate fermentation to opines: 1, 1
- fructan biosynthesis: 1, 2
- glycerol degradation I: 1, 2
- citrate lyase activation: 1, 1
- Clavulanic acid biosynthesis: 1, 2
- Aminobenzoate degradation: 1, 1
- Synthesis and degradation of ketone bodies: 1, 1
- Lipoic acid metabolism: 1, 3
- succinoglycan biosynthesis: 1, 1
- Selenocompound metabolism: 1, 2
- superoxide radicals degradation: 1, 1
- Flavone and flavonol biosynthesis: 1, 2
- rubber biosynthesis: 1, 1
- Nitrogen metabolism: 1, 1
- sophoraflavanone G biosynthesis: 1, 1
- glycerol degradation V: 1, 4
- heterolactic fermentation: 1, 3
- ATP biosynthesis: 1, 8
- Lipopolysaccharide biosynthesis: 1, 1
- superpathway of methylglyoxal degradation: 1, 5
- dibenzothiophene desulfurization: 1, 2
- lactose degradation II: 1, 2
- Cyanoamino acid metabolism: 1, 4
- ophiobolin F biosynthesis: 1, 3
- Metabolism of xenobiotics by cytochrome P450: 1, 5
- vicianin bioactivation: 1, 1
- L-lysine biosynthesis V: 1, 2
- superpathway of cytosolic glycolysis (plants), pyruvate dehydrogenase and TCA cycle: 1, 2
- Styrene degradation: 1, 1
- C5-Branched dibasic acid metabolism: 1, 1
- sedoheptulose bisphosphate bypass: 1, 4
- pentose phosphate pathway (oxidative branch) I: 1, 1
- 2'-deoxymugineic acid phytosiderophore biosynthesis: 1, 1
- superpathway of pentose and pentitol degradation: 1, 1
- poly(ribitol phosphate) wall teichoic acid biosynthesis I (B. subtilis): 1, 0
- enterobacterial common antigen biosynthesis: 1, 0

Biomass reaction GramPositiveBiomass auto biomass: 41.2914 ATP + 0.00793966 NAD + 0.00793966 NADP + 0.00793966 CoA + 0.00793966 FAD + 0.00793966 Pyridoxal phosphate + 0.00793966 S-Adenosyl-L-methionine + 0.261005 L-Glutamate + 0.00793966 Heme + 0.00793966 Mn2+ + 0.409331 Glycine + 0.00793966 Zn2+ + 0.267561 L-Alanine + 0.0424026 GTP + 0.323695 L-Lysine + 0.148326 L-Aspartate + 0.00793966 GSH + 0.00793966 Sulfate + 0.193398 L-Arginine + 0.0261242 CTP + 0.261005 L-Glutamine + 0.216753 L-Serine + 0.00793966 TPP + 0.00793966 Cu2+ + 0.113498 L-Methionine + 0.0282247 UTP + 0.00793966 Ca2+ + 0.0544956 L-Tryptophan + 0.176189 L-Phenylalanine + 41.257 H+ + 0.11104 L-Tyrosine + 0.056954 L-Cysteine + 0.00793966 Tetrahydrofolate + 0.00793966 Cl- + 0.34746 L-Leucine + 0.014445 dATP + 0.00793966 Putrescine + 0.0819482 L-Histidine + 0.161028 L-Proline + 0.148326 L-Asparagine + 0.00793966 Co2+ + 0.307716 L-Valine + 0.186842 L-Threonine + 0.00793966 Calomide + 0.00793966 10-Formyltetrahydrofolate + 0.00793966 K+ + 0.00793966 Riboflavin + 0.0124294 dGTP + 0.00793966 Mg + 0.00793966 Spermidine + 0.270429 L-Isoleucine + 0.00793966 5-Methyltetrahydrofolate + 0.0124294 dCTP + 0.014445 TTP + 0.00793966 Siroheme + 0.00180606 Bactoprenyl diphosphate + 0.00793966 Fe2+ + 0.00793966 fe3 + 0.00180606 tcam + 0.00793966 ACP + 0.00793966 2-Demethylmenaquinone 8 + 0.00793966 Menaquinone 8 + 0.00858713 phosphatidylethanolamine dioctadecanoyl + 0.00858713 Phosphatidylglycerol dioctadecanoyl + 0.00793966 Ubiquinone-8 + 0.00180606 Peptidoglycan polymer (n subunits) + 0.00180606 glycerol teichoic acid (n=45), linked, unsubstituted + 0.00180606 glycerol teichoic acid (n=45), linked, D-ala substituted + 0.00180606 glycerol teichoic acid (n=45), linked, glucose substituted + 0.00858713 Diisoheptadecanoylphosphatidylethanolamine + 0.00858713 Dianteisoheptadecanoylphosphatidylethanolamine + 0.00858713 Diisoheptadecanoylphosphatidylglycerol + 0.00858713 Dianteisoheptadecanoylphosphatidylglycerol + 0.00180606 Stearoyllipoteichoic acid (n=24), linked, unsubstituted + 0.00180606 Isoheptadecanoyllipoteichoic acid (n=24), linked, unsubstituted + 0.00180606 Anteisoheptadecanoyllipoteichoic acid (n=24), linked, unsubstituted + 0.00180606 Stearoyllipoteichoic acid (n=24), linked, glucose substituted + 0.00180606 Isoheptadecanoyllipoteichoic acid (n=24), linked, glucose substituted + 0.00180606 Anteisoheptadecanoyllipoteichoic acid (n=24), linked, glucose substituted + 0.00180606 Stearoyllipoteichoic acid (n=24), linked, N-acetyl-D-glucosamine + 0.00180606 Isoheptadecanoyllipoteichoic acid (n=24), linked, N-acetyl-D-glucosamine + 0.00180606 Anteisoheptadecanoyllipoteichoic acid (n=24), linked, N-acetyl-D-glucosamine + 0.00180606 Stearoyllipoteichoic acid (n=24), linked, D-alanine substituted + 0.00180606 Isoheptadecanoyllipoteichoic acid (n=24), linked, D-alanine substituted + 0.00180606 Anteisoheptadecanoyllipoteichoic acid (n=24), linked, D-alanine substituted + 0.00858713 Stearoylcardiolipin (B. subtilis) + 0.00858713 Isoheptadecanoylcardiolipin (B. subtilis) + 0.00858713 Anteisoheptadecanoylcardiolipin (B. subtilis) + Protein biosynthesis + DNA replication + RNA transcription => 45.354 H2O + 41.257 ADP + 41.2491 Phosphate + 0.184895 PPi + 0.00793966 Dimethylbenzimidazole + 0.00793966 Cobinamide + Biomass + 0.00793966 apo-ACP + 0.00722423 Peptidoglycan polymer (n-1 subunits)